Streptomycin biosynthesis in an organism or community that the file does not name
Subsystem of bin12.mdl (vicru93/Community-scale-metabolic-modelling-in-AD), a genome-scale metabolic model of an organism or community that the file does not name. It holds 6 reactions and 12 genes.
The model file names no subsystems; reactions are grouped by the subsystem or pathway that their identifiers have in BiGG, VMH, KEGG or MetaCyc, so a group may be only a fragment of its pathway.

1. myo-Inositol:NAD+ 2-oxidoreductase (rxn00879_c0), EC 1.1.1.18
   NAD + L-Inositol ⇌ NADH + H+ + 2-Inosose  (cytosol)
   Genes: g_CALWZE01_s_.CDS.1532_mRNA and g_CALWZE01_s_.CDS.1532

2. dTTP:alpha-D-glucose-1-phosphate thymidylyltransferase (rxn01675_c0), EC 2.7.7.24
   Glucose-1-phosphate + TTP → PPi + dTDPglucose  (cytosol)
   Genes: g_CALWZE01_s_.CDS.1273 and g_CALWZE01_s_.CDS.1273_mRNA

3. dTDPglucose 4,6-hydro-lyase (rxn01997_c0), EC 4.2.1.46
   dTDPglucose → H2O + dTDP-4-oxo-6-deoxy-D-glucose  (cytosol)
   Genes: g_CALWZE01_s_.CDS.1272 and g_CALWZE01_s_.CDS.1272_mRNA

4. dTDP-4-dehydro-6-deoxy-D-glucose 3,5-epimerase (rxn02000_c0), EC 5.1.3.13
   dTDP-4-oxo-6-deoxy-D-glucose ⇌ dTDP-4-oxo-L-rhamnose  (cytosol)
   Genes: g_CALWZE01_s_.CDS.708_mRNA and g_CALWZE01_s_.CDS.708

5. dTDP-6-deoxy-L-mannose:NADP+ 4-oxidoreductase (rxn02003_c0), EC 1.1.1.133
   NADP + dTDP-rhamnose ⇌ NADPH + H+ + dTDP-4-oxo-L-rhamnose  (cytosol)
   Genes: g_CALWZE01_s_.CDS.526 and g_CALWZE01_s_.CDS.526_mRNA

6. ATP:D-glucose 6-phosphotransferase (rxn00216_c0), EC 2.7.1.1, 2.7.1.2
   ATP + D-Glucose ⇌ ADP + H+ + D-glucose-6-phosphate  (cytosol)
   Genes: g_CALWZE01_s_.CDS.155 and g_CALWZE01_s_.CDS.155_mRNA

Genes: g_CALWZE01_s_.CDS.708_mRNA, g_CALWZE01_s_.CDS.708, g_CALWZE01_s_.CDS.1272, g_CALWZE01_s_.CDS.1272_mRNA, g_CALWZE01_s_.CDS.1532_mRNA, g_CALWZE01_s_.CDS.1532, g_CALWZE01_s_.CDS.1273, g_CALWZE01_s_.CDS.1273_mRNA, g_CALWZE01_s_.CDS.155, g_CALWZE01_s_.CDS.155_mRNA, g_CALWZE01_s_.CDS.526, g_CALWZE01_s_.CDS.526_mRNA